N-glycan degradation in Salmonella enterica subsp enterica serovar Typhimurium str D23580
Subsystem of AGORA2 Salmonella enterica subsp enterica serovar Typhimurium str D23580, a genome-scale metabolic model of Salmonella enterica subsp enterica serovar Typhimurium str D23580, version 2.01. It holds 7 reactions and 8 genes.

1. alpha-L-fucoside fucohydrolase (AFFH)
   alpha-L-Fucoside + H2O <-> L-fucose + alcohol  (cytosol)
   Genes: WP_000024779.1

2. CMP-N-acetylneuraminate:alpha-N-acetylneuraminyl-2,3-beta-D-galactoside alpha-2,8-N-acetylneuraminyltransferase (ANANBGANANT)
   CMP-N-acetyl-beta-neuraminate(2-) + alpha-N-acetylneuraminosyl-(2->3)-beta-D-galactosyl-(1->4)-beta-D-glucosylceramide(1-) <-> CMP + GD3 + H+  (cytosol)
   Genes: WP_000348074.1 or STMMW_RS02465

3. CMP-N-acetylneuraminate:alpha-N-acetylneuraminyl-2,3-beta-D-galactoside alpha-2,8-N-acetylneuraminyltransferase (ANANGAANT)
   alpha-N-Acetylneuraminyl-2,3-beta-D-galactosyl-R + CMP-N-acetyl-beta-neuraminate(2-) <-> alpha-N-Acetylneuraminyl-2,8-alpha-N-acetylneuraminyl-2,3-beta-D- galactosyl-R + CMP + H+  (cytosol)
   Genes: STMMW_RS02465 or WP_000348074.1

4. Acylneuraminyl hydrolase (ANH)
   N-acetylneuraminate + GT1b <-> GQ1 + H2O  (cytosol)
   Genes: STMMW_RS19465 or WP_000871560.1

5. Acylneuraminyl hydrolase (ANMNLH)
   N-acetylneuraminate + D-galactosyl-N-acylsphingosine + H+ <-> N-Acetylneuraminyl-Galactosylceramide + H2O  (cytosol)
   Genes: STMMW_RS19465 or WP_000871560.1

6. Dolichyl-beta-D-mannosyl-phosphate dolichylphosphohydrolase (DCLMPDOH)
   Dolichyl phosphate D-mannose, human liver homolog + 10 H2O <-> dolichyl phosphate(2-) + 10 H+ + 10 D-Mannose  (cytosol)
   Genes: WP_000595626.1

7. UDP-alpha-D-galactose:D-galactosyl-(1->4)-beta-D-glucosyl-R 3-beta-galactosyltransferase (GALGGT)
   D-Galactosyl-1,4-beta-D-glucosyl-R + UDP-D-galactose(2-) <-> D-Galactosyl-1,3-beta-D-galactosyl-1,4-beta-D-glucosyl-R + H+ + UDP  (cytosol)
   Genes: WP_000741212.1 or STMMW_RS01160

Genes: WP_000024779.1, WP_000348074.1, STMMW_RS02465, STMMW_RS19465, WP_000871560.1, WP_000595626.1, WP_000741212.1, STMMW_RS01160